Cardiolipin Biosynthesis CL(i-14:0/i-14:0/a-25:0/i-22:0)[rac] (SMP0505398)

Organism: Mus musculus
Category: Metabolite Pathway / Metabolic

Summary
Cardiolipin (CL) is an important component of the inner mitochondrial membrane where it constitutes about 20% of the total lipid composition. It is essential for the optimal function of numerous enzymes that are involved in mitochondrial energy metabolism (Wikipedia). Cardiolipin biosynthesis occurs mainly in the mitochondria, but there also exists an alternative synthesis route for CDP-diacylglycerol that takes place in the endoplasmic reticulum. This second route may supplement this pathway. All membrane-localized enzymes are coloured dark green in the image. First, dihydroxyacetone phosphate (or glycerone phosphate) from glycolysis is used by the cytosolic enzyme glycerol-3-phosphate dehydrogenase [NAD(+)] to synthesize sn-glycerol 3-phosphate. Second, the mitochondrial outer membrane enzyme glycerol-3-phosphate acyltransferase esterifies an acyl-group to the sn-1 position of sn-glycerol 3-phosphate to form 1-acyl-sn-glycerol 3-phosphate (lysophosphatidic acid or LPA). Third, the enzyme 1-acyl-sn-glycerol-3-phosphate acyltransferase converts LPA into phosphatidic acid (PA or 1,2-diacyl-sn-glycerol 3-phosphate) by esterifying an acyl-group to the sn-2 position of the glycerol backbone. PA is then transferred to the inner mitochondrial membrane to continue cardiolipin synthesis. Fourth, magnesium-dependent phosphatidate cytidylyltransferase catalyzes the conversion of PA into CDP-diacylglycerol. Fifth, CDP-diacylglycerol--glycerol-3-phosphate 3-phosphatidyltransferase synthesizes phosphatidylglycerophosphate (PGP). Sixth, phosphatidylglycerophosphatase and protein-tyrosine phosphatase dephosphorylates PGP to form phosphatidylglycerol (PG). Last, cardiolipin synthase catalyzes the synthesis of cardiolipin by transferring a phosphatidyl group from a second CDP-diacylglycerol to PG. It requires a divalent metal cation cofactor.

References
PMID 3027100, PMID 3755721, PMID 3015943, PMID 1721057, PMID 16682971, PMID 16141072